Cardiolipin Biosynthesis CL(20:5(5Z,8Z,11Z,14Z,17Z)/18:4(6Z,9Z,12Z,15Z)/18:1(9Z)/20:2(11Z,14Z)) (SMP0244509)

Organism: Homo sapiens
Category: Metabolite Pathway / Metabolic

Description:
Cardiolipin (CL) is an important component of the inner mitochondrial membrane where it constitutes about 20% of the total lipid composition. It is essential for the optimal function of numerous enzymes that are involved in mitochondrial energy metabolism (Wikipedia). Cardiolipin biosynthesis occurs mainly in the mitochondria, but there also exists an alternative synthesis route for CDP-diacylglycerol that takes place in the endoplasmic reticulum. This second route may supplement this pathway. All membrane-localized enzymes are coloured dark green in the image. First, dihydroxyacetone phosphate (or glycerone phosphate) from glycolysis is used by the cytosolic enzyme glycerol-3-phosphate dehydrogenase [NAD(+)] to synthesize sn-glycerol 3-phosphate. Second, the mitochondrial outer membrane enzyme glycerol-3-phosphate acyltransferase esterifies an acyl-group to the sn-1 position of sn-glycerol 3-phosphate to form 1-acyl-sn-glycerol 3-phosphate (lysophosphatidic acid or LPA). Third, the enzyme 1-acyl-sn-glycerol-3-phosphate acyltransferase converts LPA into phosphatidic acid (PA or 1,2-diacyl-sn-glycerol 3-phosphate) by esterifying an acyl-group to the sn-2 position of the glycerol backbone. PA is then transferred to the inner mitochondrial membrane to continue cardiolipin synthesis. Fourth, magnesium-dependent phosphatidate cytidylyltransferase catalyzes the conversion of PA into CDP-diacylglycerol. Fifth, CDP-diacylglycerol--glycerol-3-phosphate 3-phosphatidyltransferase synthesizes phosphatidylglycerophosphate (PGP). Sixth, phosphatidylglycerophosphatase and protein-tyrosine phosphatase dephosphorylates PGP to form phosphatidylglycerol (PG). Last, cardiolipin synthase catalyzes the synthesis of cardiolipin by transferring a phosphatidyl group from a second CDP-diacylglycerol to PG. It requires a divalent metal cation cofactor.

Reactions among these elements:
1. Dihydroxyacetone phosphate + NADH => Glycerol 3-phosphate + NAD; catalyst: Glycerol-3-phosphate dehydrogenase [NAD(+)], cytoplasmic (GPD1)
2. Eicosapentaenoyl-CoA + Glycerol 3-phosphate => Coenzyme A + LysoPA(20:5(5Z,8Z,11Z,14Z,17Z)/0:0); catalyst: Glycerol-3-phosphate acyltransferase (GPAM)

Proteins:
Glycerol-3-phosphate dehydrogenase [NAD(+)], cytoplasmic (GPD1, P21695); 1-Acyl-sn-glycerol-3-phosphate acyltransferase epsilon (AGPAT5, Q9NUQ2); Phosphatidate cytidylyltransferase 2 (CDS2, O95674); CDP-diacylglycerol--glycerol-3-phosphate 3-phosphatidyltransferase, mitochondrial (PGS1, Q32NB8); Phosphatidylglycerophosphatase and protein-tyrosine phosphatase 1 (PTPMT1, Q8WUK0); Cardiolipin synthase (CRLS1, Q9UJA2); Glycerol-3-phosphate acyltransferase

Genes in the diagram:
GPAM

Metabolites:
Coenzyme A; Cytidine monophosphate; Cytidine triphosphate; Dihydroxyacetone phosphate; Eicosapentaenoyl-CoA; Glycerol 3-phosphate; Hydrogen Ion; LysoPA(20:5(5Z,8Z,11Z,14Z,17Z)/0:0); NAD; NADH; PA(20:5(5Z,8Z,11Z,14Z,17Z)/18:4(6Z,9Z,12Z,15Z)); PG(16:0/16:0); Phosphate; Pyrophosphate; Stearidonoyl-CoA; Water

References:
PMID 16678169, PMID 21173190, PMID 22409430, PMID 16460752, PMID 24549054, PMID 7772607, PMID 14702039, PMID 17974005